Methane metabolism in Clostridiales bacterium CIM:MAG 131 (metagenomic species pangenome msp_0410)
Subsystem of Gut microbiome atlas model msp_0410, a genome-scale metabolic model of Clostridiales bacterium CIM:MAG 131 (metagenomic species pangenome msp_0410). It holds 4 reactions.
The model file names no subsystems; reactions are grouped by the subsystem or pathway that their identifiers have in BiGG, VMH, KEGG or MetaCyc, so a group may be only a fragment of its pathway.

- ATP + D-fructose-6-phosphate → ADP + D-fructose-1,6-bisphosphate in the cytosol. ATP:D-fructose-6-phosphate 1-phosphotransferase (EC 2.7.1.11), no gene assigned.
- D-fructose-1,6-bisphosphate ⇌ Glycerone-phosphate + Glyceraldehyde3-phosphate in the cytosol. D-Fructose-1,6-bisphosphate D-glyceraldehyde-3-phosphate-lyase (EC 4.1.2.13), no gene assigned.
- NAD + S-(Hydroxymethyl)glutathione → NADH + H+ + S-Formylglutathione in the cytosol. S-(hydroxymethyl)glutathione dehydrogenase (EC 1.1.1.284), no gene assigned.
- Coenzyme F420 + H2 → Reduced coenzyme F420 in the cytosol. Hydrogen:(acceptor) oxidoreductase (EC 1.12.98.1), no gene assigned.